A KEGG organism pathway
Organism: Enterobacter hormaechei subsp. hoffmannii ECR091 (Prokaryotes > Bacteria > Enterobacteria > Enterobacter) (part 3 of 3)
The steps and any description are KEGG's general ones. This genome's genes are matched to them by orthology.

[Further reactions]
* L-Glutamate 5-semialdehyde <=> L-Glutamyl 5-phosphate. L-Glutamate 5-semialdehyde + Orthophosphate + NADP+ <=> L-Glutamyl 5-phosphate + NADPH + H+ (R03313, EC 1.2.1.41). Catalysed by glutamate-5-semialdehyde dehydrogenase: ECR091_04405.
* N-Acetyl-L-glutamate 5-semialdehyde <=> N-Acetyl-L-glutamate 5-phosphate. N-Acetyl-L-glutamate 5-semialdehyde + Orthophosphate + NADP+ <=> N-Acetyl-L-glutamate 5-phosphate + NADPH + H+ (R03443, EC 1.2.1.38). Catalysed by N-acetyl-gamma-glutamyl-phosphate reductase: ECR091_21400.
* L-Ornithine <=> Putrescine. L-Ornithine <=> Putrescine + CO2 (R00670, EC 4.1.1.17). Catalysed by ornithine decarboxylase: ECR091_06285, ECR091_18120.
* N-Methylputrescine <=> 1-Methylpyrrolinium. N-Methylputrescine + Oxygen + H+ <=> 1-Methylpyrrolinium + Hydrogen peroxide + Ammonia (R04027, EC 1.4.3.21). Catalysed by primary-amine oxidase: tynA.
* S-Adenosylmethioninamine + Putrescine <=> Spermidine. S-Adenosylmethioninamine + Putrescine <=> 5'-Methylthioadenosine + Spermidine (R01920, EC 2.5.1.16). Catalysed by spermidine synthase: ECR091_03805.
* sn-Glycerol 3-phosphate <=> Glycerone phosphate. sn-Glycerol 3-phosphate + NAD+ <=> Glycerone phosphate + NADH + H+ (R00842, EC 1.1.1.94). Catalysed by glycerol-3-phosphate dehydrogenase (NAD(P)+): ECR091_00950.
* sn-Glycerol 3-phosphate <=> Glycerone phosphate. sn-Glycerol 3-phosphate + NADP+ <=> Glycerone phosphate + NADPH + H+ (R00844, EC 1.1.1.94). Catalysed by glycerol-3-phosphate dehydrogenase (NAD(P)+): ECR091_00950.
* sn-Glycerol 3-phosphate <=> Glycerone phosphate. sn-Glycerol 3-phosphate + FAD <=> Glycerone phosphate + FADH2 (R00848, EC 1.1.5.3). Catalysed by glycerol-3-phosphate dehydrogenase: ECR091_14825, glpD (ECR091_20460); glycerol-3-phosphate dehydrogenase subunit B: ECR091_14830; glycerol-3-phosphate dehydrogenase subunit C: glpC (ECR091_14835).
* sn-Glycerol 3-phosphate <=> 1-Acyl-sn-glycerol 3-phosphate. sn-Glycerol 3-phosphate + Acyl-CoA <=> 1-Acyl-sn-glycerol 3-phosphate + CoA (R00851, EC 2.3.1.15). Catalysed by glycerol-3-phosphate O-acyltransferase: ECR091_01665.
* sn-Glycerol 3-phosphate <=> 1-Acyl-sn-glycerol 3-phosphate. Acyl phosphate + sn-Glycerol 3-phosphate <=> 1-Acyl-sn-glycerol 3-phosphate + Orthophosphate (R12241, EC 2.3.1.275). Catalysed by acyl phosphate:glycerol-3-phosphate acyltransferase: ECR091_18675.
* D-Ribulose 5-phosphate <=> D-Xylulose 5-phosphate (R01529, EC 5.1.3.1). Catalysed by ribulose-phosphate 3-epimerase: ECR091_20280.
* 2-Polyprenyl-6-methoxyphenol <=> 2-Polyprenyl-6-methoxy-1,4-benzoquinone. 2-Polyprenyl-6-methoxyphenol + Oxygen <=> 2-Polyprenyl-6-methoxy-1,4-benzoquinone + H2O (R08773, EC 1.14.13.-). Catalysed by 2-octaprenyl-6-methoxyphenol hydroxylase: ECR091_17770.
* 2-Polyprenyl-6-methoxy-1,4-benzoquinone <=> 2-Polyprenyl-3-methyl-6-methoxy-1,4-benzoquinone. 2-Polyprenyl-6-methoxy-1,4-benzoquinone + S-Adenosyl-L-methionine <=> 2-Polyprenyl-3-methyl-6-methoxy-1,4-benzoquinone + S-Adenosyl-L-homocysteine (R08774). Catalysed by demethylmenaquinone methyltransferase / 2-methoxy-6-polyprenyl-1,4-benzoquinol methylase: ubiE.
* 2-Polyprenyl-3-methyl-6-methoxy-1,4-benzoquinone <=> 2-Polyprenyl-3-methyl-5-hydroxy-6-methoxy-1,4-benzoquinone. 2-Polyprenyl-3-methyl-6-methoxy-1,4-benzoquinone + Reduced acceptor + Oxygen <=> 2-Polyprenyl-3-methyl-5-hydroxy-6-methoxy-1,4-benzoquinone + Acceptor + H2O (R08775, EC 1.14.13.-). Catalysed by 3-demethoxyubiquinol 3-hydroxylase: ubiF.
* D-Fructose 6-phosphate <=> D-Fructose 1,6-bisphosphate. ATP + D-Fructose 6-phosphate <=> ADP + D-Fructose 1,6-bisphosphate (R00756, EC 2.7.1.11). Catalysed by 6-phosphofructokinase 1: ECR091_21550; 6-phosphofructokinase 2: ECR091_08805.
* D-Fructose 1,6-bisphosphate <=> Glycerone phosphate + D-Glyceraldehyde 3-phosphate (R01068, EC 4.1.2.13). Catalysed by fructose-bisphosphate aldolase, class II: ECR091_01875, ECR091_17825; fructose-bisphosphate aldolase, class I: ECR091_14220.
* D-Glyceraldehyde 3-phosphate <=> Glycerone phosphate (R01015, EC 5.3.1.1). Catalysed by triosephosphate isomerase (TIM): ECR091_21530.
* D-Glyceraldehyde 3-phosphate <=> 3-Phospho-D-glyceroyl phosphate. D-Glyceraldehyde 3-phosphate + Orthophosphate + NAD+ <=> 3-Phospho-D-glyceroyl phosphate + NADH + H+ (R01061, EC 1.2.1.12). Catalysed by glyceraldehyde 3-phosphate dehydrogenase (phosphorylating): ECR091_08560, ECR091_12550.
* D-Glyceraldehyde 3-phosphate + D-Fructose 6-phosphate <=> D-Erythrose 4-phosphate + D-Xylulose 5-phosphate. D-Fructose 6-phosphate + D-Glyceraldehyde 3-phosphate <=> D-Erythrose 4-phosphate + D-Xylulose 5-phosphate (R01067, EC 2.2.1.1). Catalysed by transketolase: ECR091_15035, ECR091_15040, ECR091_15500, ECR091_17870.
* D-Glyceraldehyde 3-phosphate + Sedoheptulose 7-phosphate <=> D-Xylulose 5-phosphate + D-Ribose 5-phosphate. Sedoheptulose 7-phosphate + D-Glyceraldehyde 3-phosphate <=> D-Ribose 5-phosphate + D-Xylulose 5-phosphate (R01641, EC 2.2.1.1). Catalysed by transketolase: ECR091_15035, ECR091_15040, ECR091_15500, ECR091_17870.
* D-Ribose 5-phosphate <=> 5-Phospho-alpha-D-ribose 1-diphosphate. ATP + D-Ribose 5-phosphate <=> AMP + 5-Phospho-alpha-D-ribose 1-diphosphate (R01049, EC 2.7.6.1). Catalysed by ribose-phosphate pyrophosphokinase: ECR091_12095.
* D-Ribose 5-phosphate <=> D-Ribulose 5-phosphate (R01056, EC 5.3.1.6). Catalysed by ribose 5-phosphate isomerase A: ECR091_17800.
* D-Glyceraldehyde 3-phosphate + Sedoheptulose 7-phosphate <=> D-Erythrose 4-phosphate + D-Fructose 6-phosphate. Sedoheptulose 7-phosphate + D-Glyceraldehyde 3-phosphate <=> D-Erythrose 4-phosphate + D-Fructose 6-phosphate (R08575, EC 2.2.1.2). Catalysed by transaldolase: ECR091_03340, ECR091_15495.
* D-Fructose 6-phosphate <=> D-Fructose 1,6-bisphosphate. D-Fructose 1,6-bisphosphate + H2O <=> D-Fructose 6-phosphate + Orthophosphate (R00762, EC 3.1.3.11). Catalysed by fructose-1,6-bisphosphatase II: ECR091_17850, ECR091_21510; fructose-1,6-bisphosphatase I: ECR091_02525.
* 2-Oxoadipate <=> Glutaryl-CoA. 2-Oxoadipate + CoA + NAD+ <=> Glutaryl-CoA + CO2 + NADH + H+ (R01933, EC 1.2.1.-). Catalysed by dihydrolipoyl dehydrogenase: ECR091_03775; 2-oxoglutarate dehydrogenase E2 component (dihydrolipoamide succinyltransferase): ECR091_06385.
* Indole <=> L-Tryptophan. L-Serine + Indole <=> L-Tryptophan + H2O (R00674, EC 4.2.1.20). Catalysed by tryptophan synthase alpha chain: ECR091_11720; tryptophan synthase beta chain: ECR091_11715.
* S-Adenosyl-L-methionine <=> S-Adenosylmethioninamine. S-Adenosyl-L-methionine + H+ <=> S-Adenosylmethioninamine + CO2 (R00178, EC 4.1.1.50). Catalysed by S-adenosylmethionine decarboxylase: ECR091_03800.
* Shikimate <=> 3-Dehydroshikimate. Shikimate + PQQ <=> 3-Dehydroshikimate + PQQH2 (R02415, EC 1.1.5.8). Catalysed by quinate dehydrogenase (quinone): ECR091_09645.
* L-Arginine <=> L-Citrulline. L-Arginine + H2O <=> L-Citrulline + Ammonia (R00552, EC 3.5.3.6). Catalysed by arginine deiminase: ECR091_02680.
* L-Arginine <=> Agmatine. L-Arginine <=> Agmatine + CO2 (R00566, EC 4.1.1.19). Catalysed by arginine decarboxylase: ECR091_17955.
* Agmatine <=> Putrescine. Agmatine + H2O <=> Putrescine + Urea (R01157, EC 3.5.3.11). Catalysed by agmatinase: ECR091_17950.
* Prephenate <=> 3-(4-Hydroxyphenyl)pyruvate. Prephenate + NAD+ <=> 3-(4-Hydroxyphenyl)pyruvate + CO2 + NADH + H+ (R01728, EC 1.3.1.12). Catalysed by chorismate mutase / prephenate dehydrogenase: tyrA.
* Isocitrate <=> Oxalosuccinate. Isocitrate + NADP+ <=> Oxalosuccinate + NADPH + H+ (R01899, EC 1.1.1.42). Catalysed by isocitrate dehydrogenase: ECR091_08440.
* Oxalosuccinate <=> 2-Oxoglutarate. Oxalosuccinate <=> 2-Oxoglutarate + CO2 (R00268, EC 1.1.1.42). Catalysed by isocitrate dehydrogenase: ECR091_08440.
* (S)-Malate <=> Oxaloacetate. (S)-Malate + Quinone <=> Oxaloacetate + Hydroquinone (R00361, EC 1.1.5.4). Catalysed by malate dehydrogenase (quinone): ECR091_14735.
* (S)-Malate <=> Fumarate. (S)-Malate <=> Fumarate + H2O (R01082, EC 4.2.1.2). Catalysed by fumarate hydratase D: ECR091_09120; fumarate hydratase, class I: ECR091_09525, ECR091_13690; fumarate hydratase, class II: fumC (ECR091_09530); fumarate hydratase E: ECR091_17845.
* D-Glucose 1-phosphate <=> alpha-D-Glucose 6-phosphate (R00959, EC 5.4.2.2). Catalysed by phosphoglucomutase: ECR091_06275.
* alpha-D-Glucose 6-phosphate <=> beta-D-Glucose 6-phosphate (R02739, EC 5.1.3.15, 5.3.1.9). Catalysed by glucose-6-phosphate 1-epimerase: ECR091_08555; glucose-6-phosphate isomerase: pgi (ECR091_01595).
* beta-D-Glucose 6-phosphate <=> D-Glucono-1,5-lactone 6-phosphate. beta-D-Glucose 6-phosphate + NADP+ <=> D-Glucono-1,5-lactone 6-phosphate + NADPH + H+ (R02736, EC 1.1.1.363, 1.1.1.49). Catalysed by glucose-6-phosphate 1-dehydrogenase: ECR091_12900.
* D-Glucono-1,5-lactone 6-phosphate <=> 6-Phospho-D-gluconate. D-Glucono-1,5-lactone 6-phosphate + H2O <=> 6-Phospho-D-gluconate (R02035, EC 3.1.1.31). Catalysed by 6-phosphogluconolactonase: ECR091_02590, ECR091_06580.
* 6-Phospho-D-gluconate <=> D-Ribulose 5-phosphate. 6-Phospho-D-gluconate + NADP+ <=> D-Ribulose 5-phosphate + CO2 + NADPH + H+ (R01528, EC 1.1.1.44). Catalysed by 6-phosphogluconate dehydrogenase: ECR091_13955.
* 6-Phospho-D-gluconate <=> D-Ribulose 5-phosphate. 6-Phospho-D-gluconate + NAD+ <=> D-Ribulose 5-phosphate + CO2 + NADH + H+ (R10221, EC 1.1.1.343). Catalysed by 6-phosphogluconate dehydrogenase: ECR091_13955.
* beta-D-Glucose 6-phosphate <=> D-Glucono-1,5-lactone 6-phosphate. beta-D-Glucose 6-phosphate + NAD+ <=> D-Glucono-1,5-lactone 6-phosphate + NADH + H+ (R10907, EC 1.1.1.363). Catalysed by glucose-6-phosphate 1-dehydrogenase: ECR091_12900.
* alpha-D-Glucose 6-phosphate <=> beta-D-Fructose 6-phosphate (R02740, EC 5.3.1.9). Catalysed by glucose-6-phosphate isomerase: pgi.
* alpha-D-Glucose 6-phosphate <=> D-Fructose 6-phosphate (R13199, EC 5.3.1.9). Catalysed by glucose-6-phosphate isomerase: pgi.
* D-Glucose 1-phosphate <=> D-Glucose 6-phosphate (R08639, EC 5.4.2.2). Catalysed by phosphoglucomutase: ECR091_06275.
* D-Glucose 6-phosphate <=> D-Glucose. ATP + D-Glucose <=> ADP + D-Glucose 6-phosphate (R00299, EC 2.7.1.2). Catalysed by glucokinase: glk (ECR091_15290).
* D-Gluconic acid <=> 6-Phospho-D-gluconate. ATP + D-Gluconic acid <=> ADP + 6-Phospho-D-gluconate (R01737, EC 2.7.1.12). Catalysed by gluconokinase: gntK (ECR091_20505).
* D-Glucose <=> D-Glucono-1,5-lactone. D-Glucose + Ubiquinone <=> D-Glucono-1,5-lactone + Ubiquinol (R06620, EC 1.1.5.2). Catalysed by quinoprotein glucose dehydrogenase: ECR091_03820, ECR091_09960.
* D-Glucose 6-phosphate <=> D-Fructose 6-phosphate (R00771, EC 5.3.1.9). Catalysed by glucose-6-phosphate isomerase: pgi.
* 1D-myo-Inositol 3-phosphate <=> myo-Inositol. 1D-myo-Inositol 3-phosphate + H2O <=> myo-Inositol + Orthophosphate (R01187, EC 3.1.3.25). Catalysed by myo-inositol-1(or 4)-monophosphatase: ECR091_15905.
* Starch <=> D-Glucose 1-phosphate. Starch + Orthophosphate <=> Amylose + D-Glucose 1-phosphate (R02111, EC 2.4.1.1). Catalysed by glycogen phosphorylase: ECR091_20435, ECR091_20465; 4-alpha-glucanotransferase: malQ (ECR091_20430).
* Starch <=> Maltose + Dextrin. Starch <=> Dextrin + Maltose (R02112, EC 3.2.1.1). Catalysed by alpha-amylase: ECR091_13520, malS (ECR091_21105); maltose alpha-D-glucosyltransferase / alpha-amylase: ECR091_17465.
* Maltodextrin <=> Maltose. Maltodextrin + H2O <=> Maltose (R11262, EC 3.2.1.1). Catalysed by alpha-amylase: ECR091_13520, malS; maltose alpha-D-glucosyltransferase / alpha-amylase: ECR091_17465.
* alpha,alpha-Trehalose <=> D-Glucose. alpha,alpha-Trehalose + H2O <=> 2 D-Glucose (R00010, EC 3.2.1.28). Catalysed by alpha,alpha-trehalase: treA (ECR091_12555), treF (ECR091_20865).
* L-Homoserine <=> O-Succinyl-L-homoserine. Succinyl-CoA + L-Homoserine <=> CoA + O-Succinyl-L-homoserine (R01777, EC 2.3.1.46). Catalysed by homoserine O-succinyltransferase/O-acetyltransferase: ECR091_01530.
* O-Succinyl-L-homoserine <=> Succinate + L-Cystathionine. O-Succinyl-L-homoserine + L-Cysteine <=> L-Cystathionine + Succinate (R03260, EC 2.5.1.48). Catalysed by cystathionine gamma-synthase: ECR091_21445.
* Succinate <=> Fumarate. Succinate + NAD+ <=> Fumarate + NADH + H+ (R00402, EC 1.3.1.6). Catalysed by fumarate reductase (NADH): ECR091_13680.
* Succinate <=> Succinyl-CoA. ATP + Succinate + CoA <=> ADP + Orthophosphate + Succinyl-CoA (R00405, EC 6.2.1.5). Catalysed by succinyl-CoA synthetase alpha subunit: ECR091_06395; succinyl-CoA synthetase beta subunit: sucC (ECR091_06390).
* Succinate <=> Fumarate. Quinone + Succinate <=> Hydroquinone + Fumarate (R02164, EC 1.3.5.1). Catalysed by succinate dehydrogenase flavoprotein subunit: sdhA (ECR091_06370); succinate dehydrogenase iron-sulfur subunit: sdhB (ECR091_06375); succinate dehydrogenase cytochrome b subunit: sdhC (ECR091_06360); succinate dehydrogenase membrane anchor subunit: sdhD (ECR091_06365); succinate dehydrogenase flavoprotein subunit: ECR091_02175; succinate dehydrogenase iron-sulfur subunit: ECR091_02170; succinate dehydrogenase subunit C: ECR091_02165; succinate dehydrogenase subunit D: ECR091_02160.
* L-Threonine <=> Glycine. L-Threonine <=> Glycine + Acetaldehyde (R00751, EC 4.1.2.48). Catalysed by threonine aldolase: ECR091_07285.
* L-Threonine <=> 2-Oxobutanoate. L-Threonine <=> 2-Oxobutanoate + Ammonia (R00996, EC 4.3.1.19). Catalysed by threonine dehydratase: ECR091_19065, ECR091_21280.
* Fe-coproporphyrin III <=> Coproporphyrin III. Fe-coproporphyrin III + 2 H+ <=> Coproporphyrin III + Fe2+ (R11329, EC 4.99.1.9). Catalysed by protoporphyrin/coproporphyrin ferrochelatase: ECR091_05235.
* Aminofructose 6-phosphate <=> Iminoerythrose 4-phosphate. Aminofructose 6-phosphate + D-Ribose 5-phosphate <=> Iminoerythrose 4-phosphate + Sedoheptulose 7-phosphate (R06590, EC 2.2.1.1). Catalysed by transketolase: ECR091_15035, ECR091_15040, ECR091_15500, ECR091_17870.
* Cadaverine <=> 5-Aminopentanal. Cadaverine + H2O + Oxygen <=> 5-Aminopentanal + Ammonia + Hydrogen peroxide (R06740, EC 1.4.3.21). Catalysed by primary-amine oxidase: tynA.
* AMP <=> ADP. ATP + AMP <=> 2 ADP (R00127, EC 2.7.4.3). Catalysed by adenylate kinase: adk (ECR091_05230).
* IMP <=> 1-(5'-Phosphoribosyl)-5-formamido-4-imidazolecarboxamide. IMP + H2O <=> 1-(5'-Phosphoribosyl)-5-formamido-4-imidazolecarboxamide (R01127, EC 3.5.4.10). Catalysed by phosphoribosylaminoimidazolecarboxamide formyltransferase / IMP cyclohydrolase: purH (ECR091_01510).
* IMP <=> Xanthosine 5'-phosphate. IMP + NAD+ + H2O <=> Xanthosine 5'-phosphate + NADH + H+ (R01130, EC 1.1.1.205). Catalysed by IMP dehydrogenase: ECR091_15730.
* Xanthosine 5'-phosphate <=> Xanthine. Xanthosine 5'-phosphate + Diphosphate <=> Xanthine + 5-Phospho-alpha-D-ribose 1-diphosphate (R02142, EC 2.4.2.22, 2.4.2.8). Catalysed by hypoxanthine phosphoribosyltransferase: ECR091_03825; xanthine phosphoribosyltransferase: ECR091_04380.
* Xanthosine 5'-phosphate <=> Xanthosine. Xanthosine 5'-phosphate + H2O <=> Xanthosine + Orthophosphate (R02719, EC 3.1.3.5). Catalysed by 5'-nucleotidase: ECR091_06210; 5'/3'-nucleotidase: surE (ECR091_16935); 5'-nucleotidase / UDP-sugar diphosphatase: ushA (ECR091_05255).
* Xanthosine <=> Xanthine. Xanthosine + Orthophosphate <=> Xanthine + alpha-D-Ribose 1-phosphate (R02297, EC 2.4.2.1). Catalysed by purine-nucleoside phosphorylase: deoD (ECR091_03225); purine/pyrimidine-nucleoside phosphorylase: ECR091_04730.
* L-Asparagine <=> L-Aspartate. ATP + L-Aspartate + Ammonia <=> AMP + Diphosphate + L-Asparagine (R00483, EC 6.3.1.1). Catalysed by aspartate--ammonia ligase: ECR091_00060.
* L-Asparagine <=> L-Aspartate. L-Asparagine + H2O <=> L-Aspartate + Ammonia (R00485, EC 3.5.1.1). Catalysed by L-asparaginase: ansA (ECR091_08585); L-asparaginase / beta-aspartyl-peptidase: ECR091_06945.
* Sulfate <=> Adenylyl sulfate. ATP + Sulfate <=> Diphosphate + Adenylyl sulfate (R00529, EC 2.7.7.4). Catalysed by sulfate adenylyltransferase subunit 1: cysN (ECR091_16970); sulfate adenylyltransferase subunit 2: ECR091_16975.
* L-Asparagine <=> L-Aspartate. ATP + L-Aspartate + L-Glutamine + H2O <=> AMP + Diphosphate + L-Asparagine + L-Glutamate (R00578, EC 6.3.5.4). Catalysed by asparagine synthase (glutamine-hydrolysing): asnB (ECR091_06205).
* N-Acetylornithine <=> L-Ornithine. N-Acetylornithine + H2O <=> Acetate + L-Ornithine (R00669, EC 3.5.1.16). Catalysed by acetylornithine deacetylase: ECR091_21405.
* Ethanol <=> Acetaldehyde. Ethanol + NADP+ <=> Acetaldehyde + NADPH + H+ (R00746, EC 1.1.1.2). Catalysed by alcohol/geraniol dehydrogenase (NADP+): ECR091_19515.
* Ethanol <=> Acetaldehyde. Ethanol + NAD+ <=> Acetaldehyde + NADH + H+ (R00754, EC 1.1.1.1). Catalysed by alcohol dehydrogenase: ECR091_21635; S-(hydroxymethyl)glutathione dehydrogenase / alcohol dehydrogenase: ECR091_10320, ECR091_18335; acetaldehyde dehydrogenase / alcohol dehydrogenase: ECR091_11905; alcohol dehydrogenase, propanol-preferring: adhP (ECR091_10925).
* 5-Phosphoribosylamine <=> 5-Phospho-alpha-D-ribose 1-diphosphate. 5-Phosphoribosylamine + Diphosphate + L-Glutamate <=> L-Glutamine + 5-Phospho-alpha-D-ribose 1-diphosphate + H2O (R01072, EC 2.4.2.14). Catalysed by amidophosphoribosyltransferase: ECR091_15130.
* L-Leucine <=> 4-Methyl-2-oxopentanoate. L-Leucine + 2-Oxoglutarate <=> 4-Methyl-2-oxopentanoate + L-Glutamate (R01090, EC 2.6.1.42). Catalysed by branched-chain amino acid aminotransferase: ECR091_21290.
* Butanoyl-CoA <=> Crotonoyl-CoA. Butanoyl-CoA + NAD+ <=> Crotonoyl-CoA + NADH + H+ (R01171, EC 1.3.1.44). Catalysed by enoyl-[acyl-carrier protein] reductase / trans-2-enoyl-CoA reductase (NAD+): ECR091_17565.
* alpha-D-Glucose <=> beta-D-Glucose (R01602, EC 5.1.3.3). Catalysed by aldose 1-epimerase: galM (ECR091_06525).
* beta-D-Glucose <=> beta-D-Glucose 6-phosphate. ATP + beta-D-Glucose <=> ADP + beta-D-Glucose 6-phosphate (R01600, EC 2.7.1.2). Catalysed by glucokinase: glk.
* Apo-[acyl-carrier protein] <=> Acyl-carrier protein. CoA + Apo-[acyl-carrier protein] <=> Adenosine 3',5'-bisphosphate + Acyl-carrier protein (R01625, EC 2.7.8.7). Catalysed by holo-[acyl-carrier protein] synthase: acpS (ECR091_16005); enterobactin synthetase component D / holo-[acyl-carrier protein] synthase: ECR091_05740.
* alpha-D-Glucose <=> alpha-D-Glucose 6-phosphate. ATP + alpha-D-Glucose <=> ADP + alpha-D-Glucose 6-phosphate (R01786, EC 2.7.1.2). Catalysed by glucokinase: glk.
* (S)-3-Hydroxybutanoyl-CoA <=> Acetoacetyl-CoA. (S)-3-Hydroxybutanoyl-CoA + NAD+ <=> Acetoacetyl-CoA + NADH + H+ (R01975, EC 1.1.1.35). Catalysed by 3-hydroxyacyl-CoA dehydrogenase / enoyl-CoA hydratase / 3-hydroxybutyryl-CoA epimerase: fadJ (ECR091_15235); 3-hydroxyacyl-CoA dehydrogenase / enoyl-CoA hydratase / 3-hydroxybutyryl-CoA epimerase / enoyl-CoA isomerase: fadB (ECR091_21040).
* N-Acetylornithine <=> N-Acetyl-L-glutamate 5-semialdehyde. N-Acetylornithine + 2-Oxoglutarate <=> N-Acetyl-L-glutamate 5-semialdehyde + L-Glutamate (R02283, EC 2.6.1.11). Catalysed by acetylornithine/N-succinyldiaminopimelate aminotransferase: argD (ECR091_20220).
* Prunasin <=> Mandelonitrile. Prunasin + H2O <=> Mandelonitrile + D-Glucose (R02558, EC 3.2.1.21). Catalysed by beta-glucosidase: ECR091_14465.
* (R,R)-Butane-2,3-diol <=> (R)-Acetoin. (R,R)-Butane-2,3-diol + NAD+ <=> (R)-Acetoin + NADH + H+ (R02946, EC 1.1.1.4). Catalysed by meso-butanediol dehydrogenase / (S,S)-butanediol dehydrogenase / diacetyl reductase: ECR091_05665.
* Prunasin <=> Amygdalin. Prunasin + D-Glucose <=> Amygdalin + H2O (R02985, EC 3.2.1.21). Catalysed by beta-glucosidase: ECR091_14465.
* (S)-3-Hydroxybutanoyl-CoA <=> Crotonoyl-CoA. (S)-3-Hydroxybutanoyl-CoA <=> Crotonoyl-CoA + H2O (R03026, EC 4.2.1.17). Catalysed by enoyl-CoA hydratase: ECR091_10060; 3-hydroxyacyl-CoA dehydrogenase / enoyl-CoA hydratase / 3-hydroxybutyryl-CoA epimerase: fadJ; 3-hydroxyacyl-CoA dehydrogenase / enoyl-CoA hydratase / 3-hydroxybutyryl-CoA epimerase / enoyl-CoA isomerase: fadB.
* (S,S)-Butane-2,3-diol <=> (S)-Acetoin. (S,S)-Butane-2,3-diol + NAD+ <=> (S)-Acetoin + NADH + H+ (R03707, EC 1.1.1.76). Catalysed by meso-butanediol dehydrogenase / (S,S)-butanediol dehydrogenase / diacetyl reductase: ECR091_05665.
* 5-Phosphoribosylamine <=> 5'-Phosphoribosylglycinamide. ATP + 5-Phosphoribosylamine + Glycine <=> ADP + Orthophosphate + 5'-Phosphoribosylglycinamide (R04144, EC 6.3.4.13). Catalysed by phosphoribosylamine---glycine ligase: ECR091_01505.
* 5'-Phosphoribosylglycinamide <=> 5'-Phosphoribosyl-N-formylglycinamide. 10-Formyltetrahydrofolate + 5'-Phosphoribosylglycinamide <=> Tetrahydrofolate + 5'-Phosphoribosyl-N-formylglycinamide (R04325, EC 2.1.2.2). Catalysed by phosphoribosylglycinamide formyltransferase 1: purN (ECR091_15655).
* 5'-Phosphoribosyl-N-formylglycinamide <=> 2-(Formamido)-N1-(5'-phosphoribosyl)acetamidine. ATP + 5'-Phosphoribosyl-N-formylglycinamide + L-Glutamine + H2O <=> ADP + Orthophosphate + 2-(Formamido)-N1-(5'-phosphoribosyl)acetamidine + L-Glutamate (R04463, EC 6.3.5.3). Catalysed by phosphoribosylformylglycinamidine synthase: ECR091_15970.
* 2-(Formamido)-N1-(5'-phosphoribosyl)acetamidine <=> Aminoimidazole ribotide. ATP + 2-(Formamido)-N1-(5'-phosphoribosyl)acetamidine <=> ADP + Orthophosphate + Aminoimidazole ribotide (R04208, EC 6.3.3.1). Catalysed by phosphoribosylformylglycinamidine cyclo-ligase: ECR091_15650.
* Aminoimidazole ribotide <=> 5-Carboxyamino-1-(5-phospho-D-ribosyl)imidazole. ATP + Aminoimidazole ribotide + HCO3- <=> ADP + Orthophosphate + 5-Carboxyamino-1-(5-phospho-D-ribosyl)imidazole (R07404, EC 6.3.4.18). Catalysed by 5-(carboxyamino)imidazole ribonucleotide synthase: ECR091_05340.
* 5-Carboxyamino-1-(5-phospho-D-ribosyl)imidazole <=> 1-(5-Phospho-D-ribosyl)-5-amino-4-imidazolecarboxylate (R07405, EC 5.4.99.18). Catalysed by 5-(carboxyamino)imidazole ribonucleotide mutase: purE (ECR091_05345).
* 1-(5-Phospho-D-ribosyl)-5-amino-4-imidazolecarboxylate <=> 1-(5'-Phosphoribosyl)-5-amino-4-(N-succinocarboxamide)-imidazole. ATP + 1-(5-Phospho-D-ribosyl)-5-amino-4-imidazolecarboxylate + L-Aspartate <=> ADP + Orthophosphate + 1-(5'-Phosphoribosyl)-5-amino-4-(N-succinocarboxamide)-imidazole (R04591, EC 6.3.2.6). Catalysed by phosphoribosylaminoimidazole-succinocarboxamide synthase: ECR091_15565.
* 1-(5'-Phosphoribosyl)-5-amino-4-(N-succinocarboxamide)-imidazole <=> 1-(5'-Phosphoribosyl)-5-amino-4-imidazolecarboxamide. 1-(5'-Phosphoribosyl)-5-amino-4-(N-succinocarboxamide)-imidazole <=> Fumarate + 1-(5'-Phosphoribosyl)-5-amino-4-imidazolecarboxamide (R04559, EC 4.3.2.2). Catalysed by adenylosuccinate lyase: ECR091_08415.
* 1-(5'-Phosphoribosyl)-5-amino-4-imidazolecarboxamide <=> 1-(5'-Phosphoribosyl)-5-formamido-4-imidazolecarboxamide. 10-Formyltetrahydrofolate + 1-(5'-Phosphoribosyl)-5-amino-4-imidazolecarboxamide <=> Tetrahydrofolate + 1-(5'-Phosphoribosyl)-5-formamido-4-imidazolecarboxamide (R04560, EC 2.1.2.3). Catalysed by phosphoribosylaminoimidazolecarboxamide formyltransferase / IMP cyclohydrolase: purH.
* 5'-Phosphoribosylglycinamide <=> 5'-Phosphoribosyl-N-formylglycinamide. Formate + ATP + 5'-Phosphoribosylglycinamide <=> ADP + Orthophosphate + 5'-Phosphoribosyl-N-formylglycinamide (R06974, EC 6.3.1.21). Catalysed by phosphoribosylglycinamide formyltransferase 2: ECR091_12860.
* (2S,3S)-3-Hydroxy-2-methylbutanoyl-CoA <=> 2-Methylacetoacetyl-CoA. (2S,3S)-3-Hydroxy-2-methylbutanoyl-CoA + NAD+ <=> 2-Methylacetoacetyl-CoA + NADH + H+ (R04203, EC 1.1.1.35). Catalysed by 3-hydroxyacyl-CoA dehydrogenase / enoyl-CoA hydratase / 3-hydroxybutyryl-CoA epimerase: fadJ; 3-hydroxyacyl-CoA dehydrogenase / enoyl-CoA hydratase / 3-hydroxybutyryl-CoA epimerase / enoyl-CoA isomerase: fadB.
* (2S,3S)-3-Hydroxy-2-methylbutanoyl-CoA <=> 2-Methylbut-2-enoyl-CoA. (2S,3S)-3-Hydroxy-2-methylbutanoyl-CoA <=> 2-Methylbut-2-enoyl-CoA + H2O (R04204, EC 4.2.1.17). Catalysed by enoyl-CoA hydratase: ECR091_10060; 3-hydroxyacyl-CoA dehydrogenase / enoyl-CoA hydratase / 3-hydroxybutyryl-CoA epimerase: fadJ; 3-hydroxyacyl-CoA dehydrogenase / enoyl-CoA hydratase / 3-hydroxybutyryl-CoA epimerase / enoyl-CoA isomerase: fadB.
* 2-Octaprenyl-6-methoxy-1,4-benzoquinone <=> 2-Octaprenyl-3-methyl-6-methoxy-1,4-benzoquinone. 2-Octaprenyl-6-methoxy-1,4-benzoquinone + S-Adenosyl-L-methionine <=> 2-Octaprenyl-3-methyl-6-methoxy-1,4-benzoquinone + S-Adenosyl-L-homocysteine (R04990). Catalysed by demethylmenaquinone methyltransferase / 2-methoxy-6-polyprenyl-1,4-benzoquinol methylase: ubiE.
* 2-Octaprenyl-3-methyl-5-hydroxy-6-methoxy-1,4-benzoquinone <=> Ubiquinone-8. 2-Octaprenyl-3-methyl-5-hydroxy-6-methoxy-1,4-benzoquinone + S-Adenosyl-L-methionine <=> Ubiquinone-8 + S-Adenosyl-L-homocysteine (R05614, EC 2.1.1.64). Catalysed by 2-polyprenyl-6-hydroxyphenyl methylase / 3-demethylubiquinone-9 3-methyltransferase: ECR091_14795.
* meso-2,3-Butanediol <=> (R)-Acetoin. meso-2,3-Butanediol + NAD+ <=> (R)-Acetoin + NADH + H+ (R10505, EC 1.1.1.-). Catalysed by meso-butanediol dehydrogenase / (S,S)-butanediol dehydrogenase / diacetyl reductase: ECR091_05665.
* UDP-glucose <=> D-Glucose 1-phosphate. UTP + D-Glucose 1-phosphate <=> Diphosphate + UDP-glucose (R00289, EC 2.7.7.9). Catalysed by UTP--glucose-1-phosphate uridylyltransferase: ECR091_11920, ECR091_14030.
* D-Fructose <=> D-Fructose 6-phosphate. ATP + D-Fructose <=> ADP + D-Fructose 6-phosphate (R00760, EC 2.7.1.4). Catalysed by fructokinase: ECR091_04740, ECR091_10815.
* Sucrose <=> D-Fructose. Sucrose + H2O <=> D-Fructose + D-Glucose (R00801, EC 3.2.1.20, 3.2.1.26). Catalysed by alpha-glucosidase: ECR091_04780, ECR091_06895; beta-fructofuranosidase: ECR091_10800.
* UDP-glucose <=> alpha,alpha'-Trehalose 6-phosphate. UDP-glucose + alpha-D-Glucose 6-phosphate <=> UDP + alpha,alpha'-Trehalose 6-phosphate (R02737, EC 2.4.1.15). Catalysed by trehalose 6-phosphate synthase: ECR091_13140.
* alpha,alpha'-Trehalose 6-phosphate <=> alpha,alpha-Trehalose. alpha,alpha'-Trehalose 6-phosphate + H2O <=> alpha,alpha-Trehalose + Orthophosphate (R02778, EC 3.1.3.12). Catalysed by trehalose 6-phosphate phosphatase: ECR091_13145.
* Enzyme N6-(dihydrolipoyl)lysine + NAD+ <=> Enzyme N6-(lipoyl)lysine + NADH + H+ (R07618, EC 1.8.1.4). Catalysed by dihydrolipoyl dehydrogenase: ECR091_03775.
* Sinigrin-6-phosphate + H2O <=> Allyl isothiocyanate + Sulfate + D-Glucose 6-phosphate (R13792, EC 3.2.1.86). Catalysed by 6-phospho-beta-glucosidase: ECR091_00440, ECR091_06870, ECR091_15640, ECR091_16790, ECR091_17315, ECR091_17720.

[Other genes on the map]
* glpE (ECR091_20455): thiosulfate sulfurtransferase [K02439; EC 2.8.1.1]
* ECR091_08205: phosphate acyltransferase [K03621; EC 2.3.1.274]
* ECR091_19210: hypothetical protein [K24843]

The pathway described above: Biosynthesis of secondary metabolites - Enterobacter hormaechei subsp. hoffmannii ECR091
KEGG pathway eclc01110

[Modules complete in this genome]
* Valine/isoleucine biosynthesis, pyruvate => valine / 2-oxobutanoate => isoleucine (M00019)
* Cysteine biosynthesis, serine => cysteine (M00021)
* Shikimate pathway, phosphoenolpyruvate + erythrose-4P => chorismate (M00022)
* Tryptophan biosynthesis, chorismate => tryptophan (M00023)
* Phenylalanine biosynthesis, chorismate => phenylpyruvate => phenylalanine (M00024)
* Riboflavin biosynthesis, plants and bacteria, GTP => riboflavin/FMN/FAD (M00125)
* C10-C20 isoprenoid biosynthesis, bacteria (M00364)
* Histidine biosynthesis, PRPP => histidine (M00026)
* Glyoxylate cycle (M00012)
* Menaquinone biosynthesis, chorismate (+ polyprenyl-PP) => menaquinol (M00116)
* Ubiquinone biosynthesis, prokaryotes, chorismate (+ polyprenyl-PP) => ubiquinol (M00117)
* Pantothenate biosynthesis, valine/L-aspartate => pantothenate (M00119)
* Threonine biosynthesis, aspartate => homoserine => threonine (M00018)
* Heme biosynthesis, plants and bacteria, glutamate => heme (M00121)
* C5 isoprenoid biosynthesis, non-mevalonate pathway (M00096)
* Trehalose biosynthesis, D-glucose-1P => trehalose (M00565)
* Leucine biosynthesis, 2-oxoisovalerate => 2-oxoisocaproate (M00432)
* Siroheme biosynthesis, glutamyl-tRNA => siroheme (M00846)
* dTDP-L-Rha biosynthesis, Glc-1P => dTDP-L-Rha (M00793)
* Aerobactin biosynthesis, lysine => aerobactin (M00918)
* Ubiquinone biosynthesis, O2-independent, prokaryotes, chorismate (+ polyprenyl-PP) => ubiquinol (M00989)
